Vitamin B2 metabolism in Parabacteroides goldsteinii DSM 19448 WAL 12034
Subsystem of AGORA2 Parabacteroides goldsteinii DSM 19448 WAL 12034, a genome-scale metabolic model of Parabacteroides goldsteinii DSM 19448 WAL 12034, version 2.01. It holds 11 reactions and 10 genes.
Reactions are grouped by the subsystem they have in other AGORA2 strains.

reaction | equation | compartment | EC | gene rule | PMID
DB4PS: 3,4-Dihydroxy-2-butanone-4-phosphate synthase | D-ribulose 5-phosphate(2-) → 3,4-dihydroxy-2-butanone 4-phosphate + Formate + H+ | cytoplasm | 4.1.99.12 | HMPREF1535_RS05265 and (HMPREF1535_RS05265 or HMPREF1535_RS10220) | -
RBFSa: riboflavin synthase | 4-(1-D-Ribitylamino)-5-aminouracil + 3,4-dihydroxy-2-butanone 4-phosphate → 6,7-Dimethyl-8-(1-D-ribityl)lumazine + 2 H2O + phosphate | cytoplasm | 2.5.1.9 | HMPREF1535_RS24765 | -
RBFSb: riboflavin synthase | 2 6,7-Dimethyl-8-(1-D-ribityl)lumazine → 4-(1-D-Ribitylamino)-5-aminouracil + Riboflavin | cytoplasm | 2.5.1.9 | HMPREF1535_RS00045 | -
RBFK: Riboflavin Kinase | ATP + Riboflavin → ADP + FMN + H+ | cytoplasm | 2.7.1.26 | HMPREF1535_RS09840 and HMPREF1535_RS09840 | -
FMNAT: FMN Adenylyltransferase | ATP + FMN + H+ → FAD + Diphosphate | cytoplasm | 2.7.7.2 | HMPREF1535_RS09840 and HMPREF1535_RS09840 | -
FERO: Ferroxidase | 4 Fe2+ + 4 H+ + O2 → 4 Fe3+ + 2 H2O | cytoplasm | 1.16.3.1 | HMPREF1535_RS21965 | -
GTPCII: GTP cyclohydrolase II | GTP + 3 H2O → 2,5-Diamino-6-hydroxy-4-(5-phosphoribosylamino)-pyrimidine + Formate + 2 H+ + Diphosphate | cytoplasm | 3.5.4.25 | HMPREF1535_RS05265 | -
DHPPDA: diaminohydroxyphosphoribosylaminopyrimidine deaminase | 2,5-Diamino-6-hydroxy-4-(5-phosphoribosylamino)-pyrimidine + H2O + H+ → 5-Amino-6-(5-phosphoribosylamino)uracil + Ammonium | cytoplasm | 3.5.4.26 | HMPREF1535_RS04065 and HMPREF1535_RS04065 | -
APRAUR: 5-amino-6-(5-phosphoribosylamino)uracil reductase | 5-Amino-6-(5-phosphoribosylamino)uracil + H+ + NADPH → 5-Amino-6-(5-phosphoribitylamino)uracil + NADP+ | cytoplasm | 1.1.1.193 | HMPREF1535_RS04065 | -
PMDPHT: pyrimidine phosphatase | 5-Amino-6-(5-phosphoribitylamino)uracil + H2O → 4-(1-D-Ribitylamino)-5-aminouracil + phosphate | cytoplasm | 3.1.3.- | - | -
GTPDPK: GTP diphosphokinase | ATP + GTP → AMP + Guanosine 3-diphosphate 5-triphosphate + H+ | cytoplasm | 2.7.6.5 | HMPREF1535_RS02570 or HMPREF1535_RS11505 or HMPREF1535_RS22120 | -

Genes: HMPREF1535_RS04065, HMPREF1535_RS05265, HMPREF1535_RS10220, HMPREF1535_RS21965, HMPREF1535_RS09840, HMPREF1535_RS02570, HMPREF1535_RS11505, HMPREF1535_RS22120, HMPREF1535_RS24765, HMPREF1535_RS00045